A KEGG organism pathway
Organism: Acinetobacter baumannii SDF (Prokaryotes > Bacteria > other Gammaproteobacteria > Acinetobacter)
Derived from the reference map by orthology, which does not show that the pathway is active here.

## Reaction sequence 1
1. Acetyl-CoA + Oxaloacetate <=> Citrate. Citrate + CoA <=> Acetyl-CoA + H2O + Oxaloacetate (R00351, EC 2.3.3.1). Catalysed by citrate synthase: gltA (ABSDF0770).
2. Citrate <=> cis-Aconitate. Citrate <=> cis-Aconitate + H2O (R01325, EC 4.2.1.3). Catalysed by aconitate hydratase: acnA (ABSDF2964); aconitate hydratase 2 / 2-methylisocitrate dehydratase: acnB (ABSDF1610).
3. cis-Aconitate <=> Isocitrate. Isocitrate <=> cis-Aconitate + H2O (R01900, EC 4.2.1.3). Catalysed by aconitate hydratase: acnA; aconitate hydratase 2 / 2-methylisocitrate dehydratase: acnB.
4. Isocitrate => Glyoxylate. Isocitrate <=> Succinate + Glyoxylate (R00479, EC 4.1.3.1). Catalysed by isocitrate/methylisocitrate lyase: aceA (ABSDF2383).
5. Acetyl-CoA + Glyoxylate <=> (S)-Malate. (S)-Malate + CoA <=> Acetyl-CoA + H2O + Glyoxylate (R00472, EC 2.3.3.9). Catalysed by malate synthase: glcB (ABSDF1817).
6. (S)-Malate <=> Oxaloacetate. (S)-Malate + NAD+ <=> Oxaloacetate + NADH + H+ (R00342, EC 1.1.1.37). Catalysed by malate dehydrogenase: mdh (ABSDF0482).

## Further reactions
- Acetyl-CoA => Acetoacetyl-CoA. 2 Acetyl-CoA <=> CoA + Acetoacetyl-CoA (R00238, EC 2.3.1.9). Catalysed by acetyl-CoA C-acetyltransferase: ABSDF0602, putative thiolase (ABSDF0591), ABSDF2214.
- Propanoyl-CoA => (S)-Methylmalonyl-CoA. ATP + Propanoyl-CoA + HCO3- <=> ADP + Orthophosphate + (S)-Methylmalonyl-CoA (R01859, EC 6.4.1.3). Catalysed by acetyl-CoA/propionyl-CoA/long-chain acyl-CoA carboxylase, biotin carboxylase, biotin carboxyl carrier protein: bccA (ABSDF2255).
- 2-Phosphoglycolate => Glycolate. 2-Phosphoglycolate + H2O <=> Glycolate + Orthophosphate (R01334, EC 3.1.3.18). Catalysed by phosphoglycolate phosphatase: ABSDF3106, gph (ABSDF3253), ABSDF2636.
- Hydrogen peroxide => Oxygen. 2 Hydrogen peroxide <=> Oxygen + 2 H2O (R00009, EC 1.11.1.6). Catalysed by catalase: katB (ABSDF3530), katE (ABSDF_p30025).
- Glycine => L-Serine. 5,10-Methylenetetrahydrofolate + Glycine + H2O <=> Tetrahydrofolate + L-Serine (R00945, EC 2.1.2.1). Catalysed by glycine hydroxymethyltransferase: glyA (ABSDF1459).
- Hydroxypyruvate => D-Glycerate. D-Glycerate + NAD+ <=> Hydroxypyruvate + NADH + H+ (R01388, EC 1.1.1.81). Catalysed by glyoxylate/hydroxypyruvate/2-ketogluconate reductase: tkrA (ABSDF1280).
- Hydroxypyruvate => D-Glycerate. D-Glycerate + NADP+ <=> Hydroxypyruvate + NADPH + H+ (R01392, EC 1.1.1.79, 1.1.1.81). Catalysed by glyoxylate/hydroxypyruvate/2-ketogluconate reductase: tkrA.
- Glycine => Ammonia. Glycine + Tetrahydrofolate + NAD+ <=> 5,10-Methylenetetrahydrofolate + Ammonia + CO2 + NADH + H+ (R01221, EC 1.4.1.27). Catalysed by dihydrolipoyl dehydrogenase: ABSDF0493, lpd (ABSDF0777); glycine cleavage system H protein: gcvH (ABSDF2104).
- Glycolate <=> Glyoxylate. Glycolate + NADP+ <=> Glyoxylate + NADPH + H+ (R00465, EC 1.1.1.79). Catalysed by glyoxylate/hydroxypyruvate/2-ketogluconate reductase: tkrA.
- L-Glutamate => L-Glutamine. ATP + L-Glutamate + Ammonia <=> ADP + Orthophosphate + L-Glutamine (R00253, EC 6.3.1.2). Catalysed by glutamine synthetase: glnA (ABSDF1172).
- Hydroxypyruvate <=> 2-Hydroxy-3-oxopropanoate (R01394, EC 5.3.1.22). Catalysed by hydroxypyruvate isomerase: hyi (ABSDF2948).
- Acetate => Acetyl-CoA. ATP + Acetate + CoA <=> AMP + Diphosphate + Acetyl-CoA (R00235, EC 6.2.1.1). Catalysed by acetyl-CoA synthetase: ABSDF1591, acs (ABSDF3437), ABSDF0123.
- 4-Hydroxy-2-oxoglutarate <=> Pyruvate + Glyoxylate (R00470, EC 4.1.3.42). Catalysed by 2-dehydro-3-deoxyphosphogluconate aldolase / (4S)-4-hydroxy-2-oxoglutarate aldolase: eda (ABSDF3020).
- N-Formylderivatives => Formate. 10-Formyltetrahydrofolate + H2O <=> Formate + Tetrahydrofolate (R00944, EC 3.5.1.10). Catalysed by formyltetrahydrofolate deformylase: purU1 (ABSDF3060).

The pathway described above: Glyoxylate and dicarboxylate metabolism - Acinetobacter baumannii SDF
KEGG pathway abm00630
Class: Metabolism > Carbohydrate metabolism

## Modules complete in this genome
- Glyoxylate cycle (M00012)
